Porphyrin and chlorophyll metabolism in Anaerococcus obesiensis == vaginalis (metagenomic species pangenome msp_1336)
Subsystem of Gut microbiome atlas model msp_1336, a genome-scale metabolic model of Anaerococcus obesiensis == vaginalis (metagenomic species pangenome msp_1336). It holds 9 reactions.
The model file names no subsystems; reactions are grouped by the subsystem or pathway that their identifiers have in BiGG, VMH, KEGG or MetaCyc, so a group may be only a fragment of its pathway.

- 2 5-Aminolevulinate -> 2 H2O + H+ + Porphobilinogen in the cytosol. 5-Aminolevulinate hydro-lyase(adding 5-aminolevulinate and (EC 4.2.1.24), no gene assigned.
- H2O + 4 Porphobilinogen -> 4 NH3 + Hydroxymethylbilane in the cytosol. Porphobilinogen ammonia-lyase (polymerizing) (EC 2.5.1.61, 4.3.1.8), no gene assigned.
- Hydroxymethylbilane <-> H2O + UroporphyrinogenIII in the cytosol. Hydroxymethylbilane hydro-lyase(cyclizing) (EC 4.2.1.75), no gene assigned.
- 4 H+ + UroporphyrinogenIII <-> 4 CO2 + CoproporphyrinogenIII in the cytosol. Uroporphyrinogen-III carboxy-lyase (EC 4.1.1.37), no gene assigned.
- O2 + 2 H+ + CoproporphyrinogenIII -> 2 H2O + 2 CO2 + ProtoporphyrinogenIX in the cytosol. Coproporphyrinogen:oxygen oxidoreductase(decarboxylating) (EC 1.3.3.3), no gene assigned.
- 2 S-Adenosyl-L-methionine + CoproporphyrinogenIII <-> 2 CO2 + 2 L-Methionine + ProtoporphyrinogenIX + 2 5'-Deoxyadenosine in the cytosol. coproporphyrinogen-III:S-adenosyl-L-methionine (EC 1.3.99.22), no gene assigned.
- H2O + alpha-Ribazole 5'-phosphate -> Phosphate + H+ + alpha-Ribazole in the cytosol. alpha-ribazole 5-phosphate phosphatase (EC 3.1.3.73), no gene assigned.
- 4 H+ + UroporphyrinogenI <-> 4 CO2 + CoproporphyrinogenI in the cytosol. Uroporphyrinogen I carboxy-lyase (EC 4.1.1.37), no gene assigned.
- ATP + L-Glutamate + H+ + tRNA-Glu -> PPi + AMP + L-Glutamyl-tRNA-Glu in the cytosol. L-Glutamate:tRNA(Glu) ligase (AMP-forming) (EC 6.1.1.17, 6.1.1.24), no gene assigned.